AGORA 1.03 Bacteroides fluxus YIT 12057: Citric acid cycle
Organism: Bacteroides fluxus YIT 12057
18 reactions and 19 genes.

1. Aconitase (ACONT), EC 4.2.1.3
   Citrate <=> Isocitrate  (cytosol)
   Genes: 763034.3.peg.1093

2. aconitase (half-reaction B, Isocitrate hydro-lyase) (ACONTb), EC 4.2.1.3
   cis-Aconitate + H2O <=> Isocitrate  (cytosol)
   Genes: unknown gene and g.3281.peg.419

3. Isocitrate Dehydrogenase (NADP) (ICDHy)
   Isocitrate + NADP+ => 2-Oxoglutarate + CO2 + NADPH  (cytosol)
   Genes: 763034.3.peg.1094

4. 2-oxoglutarate synthase (rev) (OOR2r)
   CO2 + Reduced ferredoxin + Succinyl-CoA <=> 2-Oxoglutarate + CoA + Oxidized ferredoxin + H+  (cytosol)
   Genes: 763034.3.peg.2696 or 763034.3.peg.2697 or 763034.3.peg.664 or 763034.3.peg.666 or 763034.3.peg.667

5. aconitase (half-reaction A, Citrate hydro-lyase) (ACONTa), EC 4.2.1.3
   Citrate <=> cis-Aconitate + H2O  (cytosol)
   Genes: g.3281.peg.419 and unknown gene

6. Oxaloacetate synthase, reversible (OAASr)
   Citrate + CoA + H+ <=> Acetyl-CoA + H2O + Oxaloacetate  (cytosol)
   Genes: 763034.3.peg.1095

7. Malate Dehydrogenase (MDH), EC 1.1.1.299, 1.1.1.37
   (S)-malate(2-) + NAD+ <=> H+ + NADH + Oxaloacetate  (cytosol)
   Genes: 763034.3.peg.2297 or 763034.3.peg.3119

8. ITP oxaloacetate carboxy lyase adding ITP phosphoenolpyruvate forming, irreversible (OAACLi)
   ITP(3-) + Oxaloacetate => CO2 + IDP(3-) + Phosphoenolpyruvate  (cytosol)
   Genes: g.3281.peg.3134

9. phosphoenolpyruvate carboxykinase (PPCK), EC 4.1.1.49
   ATP + Oxaloacetate => ADP + CO2 + Phosphoenolpyruvate  (cytosol)
   Genes: 763034.3.peg.2692

10. succinate dehyrdogenase (SUCD4)
   FADH2 + Ubiquinone-8 <=> FAD + Ubiquinol-8  (cytosol)
   Genes: g.3281.peg.1769 and g.3281.peg.1324

11. fumarate reductase (FRD2)
   Fumarate + Menaquinol 8 => Menaquinone 8 + Succinate  (cytosol)
   Genes: 763034.3.peg.2053 and 763034.3.peg.2054 and 763034.3.peg.2055

12. succinate dehydrogenase (irreversible) (menaquinone8) (SUCDimq)
   Menaquinone 8 + Succinate => Fumarate + Menaquinol 8  (cytosol)
   Genes: 763034.3.peg.2053 and 763034.3.peg.2054 and 763034.3.peg.2055

13. fumarate reductase (FRD3), EC 1.3.99.1
   2-Demethylmenaquinol 8 + Fumarate => 2-Demethylmenaquinone 8 + Succinate  (cytosol)
   Genes: 763034.3.peg.2053 and 763034.3.peg.2054 and 763034.3.peg.2055

14. succinate dehydrogenase (SUCD1), EC 1.3.5.1
   FAD + Succinate <=> FADH2 + Fumarate  (cytosol)
   Genes: unknown gene and g.3281.peg.1769 and g.3281.peg.1324

15. fumarate reductase (FRD7)
   Fumarate + Ubiquinol-8 => Ubiquinone-8 + Succinate  (cytosol)

16. succinate dehydrogenase (irreversible) (SUCDi)
   Ubiquinone-8 + Succinate => Fumarate + Ubiquinol-8  (cytosol)
   Genes: 763034.3.peg.2053 and 763034.3.peg.2054 and 763034.3.peg.2055

17. Fumarase (FUM), EC 4.2.1.2
   Fumarate + H2O <=> (S)-malate(2-)  (cytosol)
   Genes: 763034.3.peg.1327

18. succinyl-CoA synthetase (ADP-forming) (SUCOAS), EC 6.2.1.5
   ATP + CoA + Succinate <=> ADP + phosphate + Succinyl-CoA  (cytosol)